Path2Models BMID000000142759: Histidine metabolism
Organism: Sarcophilus harrisii
17 reactions and 24 genes.
The model assigns no subsystems; reactions are grouped by the KEGG pathway of their KEGG reaction, so a group may be only a fragment of its pathway. Arrows are two-way because the pipeline did not curate directions.

1. 4-imidazolone-5-propanoate amidohydrolase, EC 3.5.2.7
   H(+) + H2O + 4-Imidazolone-5-propanoate ⇌ H(+) + N-formimidoyl-L-glutamate(1-)  (intracellular)
   Genes: AMDHD1
   KEGG R02288

2. 5-Formiminotetrahydrofolate:L-glutamate N-formiminotransferase, EC 2.1.2.5, 4.3.1.4
   L-glutamate + 5-formimidoyltetrahydrofolate(2-) ⇌ N-formimidoyl-L-glutamate(1-) + (6S)-5,6,7,8-tetrahydrofolate  (intracellular)
   Genes: FTCD
   KEGG R02287

3. N-Formimino-L-glutamate formiminohydrolase, EC 3.5.3.8
   H2O + N-formimidoyl-L-glutamate(1-) ⇌ formamide + L-glutamate  (intracellular)
   Genes: FTCD
   KEGG R02285

4. 4,5-Dihydro-4-oxo-5-imidazolepropanoate hydro-lyase, EC 4.2.1.49
   H(+) + 4-Imidazolone-5-propanoate ⇌ H(+) + H2O + trans-urocanate  (intracellular)
   Genes: UROC1
   KEGG R02914

5. L-histidine ammonia-lyase (urocanate-forming), EC 4.3.1.3
   NH4(+) + trans-urocanate ⇌ L-histidine zwitterion  (intracellular)
   Genes: HAL
   KEGG R01168

6. Nalpha-(beta-alanyl)-L-histidine hydrolase, EC 3.4.13.18, 3.4.13.20, 3.4.13.3
   carnosine zwitterion + H2O ⇌ L-histidine zwitterion + beta-alanine zwitterion  (intracellular)
   Genes: CNDP2 or CNDP1
   KEGG R01166

7. L-histidine:beta-alanine ligase (AMP-forming), EC 6.3.2.11
   H(+) + diphosphate(3-) + AMP + carnosine zwitterion ⇌ L-histidine zwitterion + beta-alanine zwitterion + ATP  (intracellular)
   Genes: CARNS1
   KEGG R01164

8. N(pai)-methyl-L-histidine:beta-alanine ligase (AMP-forming), EC 3.4.13.20, 6.3.2.11
   H(+) + diphosphate(3-) + AMP + anserine zwitterion ⇌ beta-alanine zwitterion + ATP + N(pros)-methyl-L-histidine  (intracellular)
   Genes: CARNS1
   KEGG R03286

9. S-adenosyl-L-methionine:L-histidine N-methyltransferase, EC 2.1.1.-
   H(+) + S-adenosyl-L-homocysteine + N(pros)-methyl-L-histidine ⇌ L-histidine zwitterion + S-adenosyl-L-methionine  (intracellular)
   Genes: HEMK1 or METTL6
   KEGG R01159

10. S-Adenosyl-L-methionine:histamine N-tele-methyltransferase, EC 2.1.1.8
   H(+) + S-adenosyl-L-homocysteine + N(tele)-methylhistaminium ⇌ S-adenosyl-L-methionine + histaminium  (intracellular)
   Genes: HNMT
   KEGG R02155

11. L-histidine carboxy-lyase (histamine-forming), EC 4.1.1.22, 4.1.1.28
   H(+) + L-histidine zwitterion ⇌ CO(2) + histaminium  (intracellular)
   Genes: DDC or HDC
   KEGG R01167

12. 1H-Imidazole-4-ethanamine:oxygen oxidoreductase (deaminating) (copper-containing), EC 1.4.3.22, 1.4.3.6
   H2O + dioxygen + histaminium ⇌ NH4(+) + imidazole-4-acetaldehyde + hydrogen peroxide  (intracellular)
   Genes: AOC1
   KEGG R02150

13. Imidazole acetaldehyde:NAD+ oxidoreductase, EC 1.2.1.3
   2 H(+) + NADH(2-) + imidazole-4-acetate ⇌ imidazole-4-acetaldehyde + H2O + NAD(+)  (intracellular)
   Genes: ALDH2 or ALDH7A1 or ALDH1B1 or ALDH9A1 or ALDH3A2
   KEGG R04065

14. 3-Methylimidazole acetaldehyde:NAD+ oxidoreductase, EC 1.2.1.5
   H2O + 1-methylimidazole-4-acetaldehyde + NAD(+) ⇌ H(+) + H(+) + NADH(2-) + 3-Methylimidazoleacetic acid  (intracellular)
   Genes: ALDH1A3 or ALDH3A1
   KEGG R04996

15. N-Methylhistamine:oxygen oxidoreductase (deaminating) (copper-containing), EC 1.4.3.4
   H2O + N(tele)-methylhistaminium + dioxygen ⇌ NH4(+) + hydrogen peroxide + 1-methylimidazole-4-acetaldehyde  (intracellular)
   Genes: LOC100919856 or MAOA
   KEGG R04674

16. beta-Alanyl-N(pai)-methyl-L-histidine hydrolase, EC 3.4.13.20, 3.4.13.5
   H2O + anserine zwitterion ⇌ beta-alanine zwitterion + N(pros)-methyl-L-histidine  (intracellular)
   Genes: CNDP1
   KEGG R03288

17. N-Formyl-L-aspartate amidohydrolase, EC 3.5.1.15, 3.5.1.8
   H2O + N-formyl-L-aspartate(2-) ⇌ formate + L-aspartate(1-)  (intracellular)
   Genes: ASPA or ACY3
   KEGG R00526